iSMUL-20150520-smul33 (euba/BacArena): Nucleotide Salvage Pathway
Organism: an organism or community that the file does not name
50 reactions and 21 genes.

reaction | equation | compartment | EC | gene rule | PMID
nucleoside-triphosphate diphosphatase EC-3.6.1.19 | GTP + H2O -> H+ + diphosphate + GMP | cytosol | 3.6.1.-, 3.6.1.8, 3.6.1.9 | SMUL_2983 | -
5'-nucleotidase EC-3.1.3.5 | GMP + H2O -> guanosine + phosphate | cytosol | 3.1.3.5 | SMUL_0256 | -
guanylate kinase EC-2.7.4.8 | GMP + ATP -> GDP + ADP | cytosol | 2.7.4.8 | SMUL_0567 | -
adenine deaminase EC-3.5.4.2 | H+ + adenine + H2O -> hypoxanthine + ammonium | cytosol | 3.5.4.2 | SMUL_0362 | -
xanthine dehydrogenase EC-1.17.1.4 | H2O + NAD+ + hypoxanthine -> xanthine + NADH + H+ | cytosol | 1.17.1.4 | SMUL_2101 | -
xanthine dehydrogenase EC-1.17.1.4 | xanthine + H2O + NAD+ -> Urate + NADH + H+ | cytosol | 1.17.1.4 | SMUL_2101 | -
xanthine phosphoribosyltransferase EC-2.4.2.22 | xanthine + 5-phospho-α-D-ribose 1-diphosphate -> XMP + diphosphate | cytosol | 2.4.2.22, 2.4.2.8 | SMUL_2360 | -
5'-nucleotidase EC-3.1.3.5 | H2O + XMP -> phosphate + xanthosine | cytosol | 3.1.3.5 | SMUL_0256 | -
purine-nucleoside phosphorylase EC-2.4.2.1 | phosphate + xanthosine -> xanthine + α-D-ribose-1-phosphate | cytosol | 2.4.2.-, 2.4.2.1 | - | -
hypoxanthine phosphoribosyltransferase EC-2.4.2.8 | hypoxanthine + 5-phospho-α-D-ribose 1-diphosphate -> IMP + diphosphate | cytosol | 2.4.2.8 | SMUL_2360 | -
5'-nucleotidase EC-3.1.3.5 | IMP + H2O -> inosine + phosphate | cytosol | 3.1.3.5, 3.1.3.99 | SMUL_0256 | -
adenylate kinase EC-2.7.4.3 | AMP + ATP -> 2 ADP | cytosol | 2.7.4.3 | SMUL_0857 | -
nucleoside-diphosphate kinase EC-2.7.4.6 | GDP + ADP -> AMP + GTP | cytosol | 2.7.4.10, 2.7.4.4 | SMUL_0304 | -
cytidylate kinase [EC-2.7.4.14, EC-2.7.4.25] | CMP + ATP -> ADP + CDP | cytosol | 2.7.4.14, 2.7.4.25 | SMUL_2745 | -
ribonucleoside-diphosphate reductase EC-1.17.4.1 | CDP + a reduced thioredoxin -> an oxidized thioredoxin + H2O + dCDP | cytosol | 1.17.4.1 | - | -
nucleoside-diphosphate kinase EC-2.7.4.6 | ATP + dCDP -> ADP + dCTP | cytosol | 2.7.4.6 | SMUL_0304 | -
dCTP deaminase EC-3.5.4.13 | H2O + H+ + dCTP -> dUTP + ammonium | cytosol | 3.5.4.13 | SMUL_3163 | -
dUTPase [EC-3.6.1.19, EC-3.6.1.23] | H2O + dUTP -> dUMP + H+ + diphosphate | cytosol | 3.6.1.-, 3.6.1.23, 3.6.1.9 | SMUL_2611 or SMUL_2983 | -
nucleoside-triphosphate diphosphatase [EC-3.6.1.65, EC-3.6.1.12, EC-3.6.1.19] | H2O + dCTP -> dCMP + H+ + diphosphate | cytosol | 3.6.1.12, 3.6.1.65, 3.6.1.9 | SMUL_2983 | -
cytidylate kinase [EC-2.7.4.25, EC-2.7.4.14, EC-2.7.4.13] | ATP + dCMP -> ADP + dCDP | cytosol | 2.7.4.13, 2.7.4.14, 2.7.4.25 | SMUL_2745 | -
ribonucleoside-diphosphate reductase EC-1.17.4.1 | dADP + an oxidized thioredoxin + H2O <-> ADP + a reduced thioredoxin | cytosol | 1.17.4.1 | SMUL_0103 and SMUL_0109 | -
ribonucleoside-diphosphate reductase EC-1.17.4.1 | a reduced thioredoxin + UDP -> dUDP + an oxidized thioredoxin + H2O | cytosol | 1.17.4.1 | - | -
nucleoside-diphosphate kinase EC-2.7.4.6 | dUDP + ATP -> ADP + dUTP | cytosol | 2.7.4.6 | SMUL_0304 | -
ribonucleoside-diphosphate reductase EC-1.17.4.1 | GDP + a reduced thioredoxin -> an oxidized thioredoxin + H2O + dGDP | cytosol | 1.17.4.1 | SMUL_0103 and SMUL_0109 | -
nucleoside-diphosphate kinase EC-2.7.4.6 | dGDP + ATP -> dGTP + ADP | cytosol | 2.7.4.6 | SMUL_0304 | -
nucleoside-triphosphate diphosphatase EC-3.6.1.19 | H2O + dGTP -> dGMP + H+ + diphosphate | cytosol | 3.6.1.-, 3.6.1.19, 3.6.1.9 | SMUL_2983 | -
5'-deoxynucleotidase EC-3.1.3.89 | H2O + dGMP -> 2'-deoxyguanosine + phosphate | cytosol | 3.1.3.5, 3.1.3.89 | SMUL_0256 | -
dGTPase EC-3.1.5.1 | H2O + dGTP -> 2'-deoxyguanosine + H+ + PPPi | cytosol | 3.1.5.1 | SMUL_1515 | -
nucleoside-diphosphate kinase EC-2.7.4.6 | CDP + ATP -> CTP + ADP | cytosol | 2.7.4.6 | SMUL_0304 | -
RXN0-383 [EC-3.6.1.65, EC-3.6.1.19] | H2O + CTP -> H+ + CMP + diphosphate | cytosol | 3.6.1.65, 3.6.1.8, 3.6.1.9 | SMUL_2983 | -
nucleoside-triphosphate phosphatase EC-3.6.1.15 | CTP + H2O -> CDP + H+ + phosphate | cytosol | 3.6.1.15, 3.6.1.5 | - | -
adenine phosphoribosyltransferase EC-2.4.2.7 | adenine + 5-phospho-α-D-ribose 1-diphosphate -> AMP + diphosphate | cytosol | 2.4.2.7, 2.4.2.8 | SMUL_1056 | -
5'-nucleotidase EC-3.1.3.5 | AMP + H2O -> adenosine + phosphate | cytosol | 3.1.3.5 | SMUL_0256 | -
adenosine deaminase EC-3.5.4.4 | H+ + adenosine + H2O -> ammonium + inosine | cytosol | 3.5.4.4 | - | -
nucleoside-diphosphate kinase EC-2.7.4.6 | dADP + ATP -> ADP + dATP | cytosol | 2.7.4.6 | SMUL_0304 | -
nucleoside-triphosphate diphosphatase EC-3.6.1.19 | H2O + dATP -> dAMP + H+ + diphosphate | cytosol | 3.6.1.19, 3.6.1.9 | SMUL_2983 | -
XTPdITP diphosphatase EC-3.6.1.66 | dITP + H2O -> dIMP + H+ + diphosphate | cytosol | 3.6.1.-, 3.6.1.66 | SMUL_2983 | -
nucleoside-triphosphate diphosphatase EC-3.6.1.19 | ITP + H2O -> IMP + H+ + diphosphate | cytosol | 3.6.1.-, 3.6.1.8, 3.6.1.9 | SMUL_2983 | -
XTPdITP diphosphatase EC-3.6.1.66 | XTP + H2O -> XMP + diphosphate + H+ | cytosol | 3.6.1.-, 3.6.1.66 | SMUL_2983 | -
uracil phosphoribosyltransferase EC-2.4.2.9 | uracil + 5-phospho-α-D-ribose 1-diphosphate -> UMP + diphosphate | cytosol | 2.4.2.9 | SMUL_3157 | -
cytidylate kinase [EC-2.7.4.22, EC-2.7.4.14] | UMP + ATP -> ADP + UDP | cytosol | 2.7.4.14, 2.7.4.22, 2.7.4.4 | SMUL_2745 or SMUL_0850 | -
5'-nucleotidase EC-3.1.3.5 | UMP + H2O -> uridine + phosphate | cytosol | 3.1.3.5 | SMUL_0256 | -
nucleoside-diphosphate kinase EC-2.7.4.6 | GDP + ATP -> GTP + ADP | cytosol | 2.7.4.6 | SMUL_0304 | -
5'-nucleotidase SurE [EC-3.1.3.91, EC-3.1.3.5] | CMP + H2O -> cytidine + phosphate | cytosol | 3.1.3.5, 3.1.3.91 | SMUL_0256 | -
nucleoside-diphosphate kinase EC-2.7.4.6 | ATP + UDP -> ADP + UTP | cytosol | 2.7.4.6 | SMUL_0304 | -
nucleoside-triphosphate diphosphatase EC-3.6.1.19 | UTP + H2O -> UMP + diphosphate + H+ | cytosol | 3.6.1.8, 3.6.1.9 | SMUL_2983 | -
adenylate cyclase EC-4.6.1.1 | ATP -> cyclic-AMP + diphosphate | cytosol | 4.6.1.1 | SMUL_3284 | -
nucleoside-triphosphate diphosphatase EC-3.6.1.19 | H2O + dTTP -> dTMP + H+ + diphosphate | cytosol | 3.6.1.19, 3.6.1.9 | SMUL_2983 | -
thymidylate kinase [EC-2.7.4.12, EC-2.7.4.13, EC-2.7.4.9] | dTMP + ATP -> dTDP + ADP | cytosol | 2.7.4.12, 2.7.4.13, 2.7.4.9 | SMUL_2019 or SMUL_1413 or SMUL_1658 | -
nucleoside-diphosphate kinase EC-2.7.4.6 | ATP + dTDP -> ADP + dTTP | cytosol | 2.7.4.6 | SMUL_0304 | -

Genes: SMUL_2983, SMUL_1515, SMUL_0362, SMUL_0256, SMUL_0304, SMUL_0857, SMUL_2745, SMUL_0850, SMUL_1056, SMUL_2101, SMUL_3163, SMUL_2611, SMUL_2019, SMUL_1413, SMUL_1658, SMUL_0103, SMUL_0109, SMUL_0567, SMUL_3157, SMUL_2360, SMUL_3284